Glyoxylate and dicarboxylate metabolism in Clostridium sp. CAG:138
Subsystem of 1262775.0 (lanl/friendlyNets), a genome-scale metabolic model of Clostridium sp. CAG:138. It holds 4 reactions and 5 genes.
The model file names no subsystems; reactions are grouped by the subsystem or pathway that their identifiers have in BiGG, VMH, KEGG or MetaCyc, so a group may be only a fragment of its pathway.

- (R)-3-Hydroxybutanoyl-CoA <-> Crotonyl-CoA + H2O in the cytosol. (3R)-3-Hydroxybutanoyl-CoA hydro-lyase (EC 4.2.1.55), encoded by CDA51318.1.
- Tartrate -> H2O + Oxaloacetate in the cytosol. (R,R)-tartrate hydro-lyase (oxaloacetate-forming) (EC 4.2.1.32), encoded by CDA52520.1 or CDA52519.1.
- 4-Hydroxy-2-oxoglutarate <-> Glyoxalate + Pyruvate in the cytosol. 4-hydroxy-2-oxoglutarate glyoxylate-lyase (pyruvate-forming) (EC 4.1.3.16, 4.1.3.42), encoded by CDA53192.1 and CDA53192.1.
- 2-Phosphoglycolate + H2O -> Glycolate + Phosphate in the cytosol. 2-Phosphoglycolate phosphohydrolase (EC 3.1.3.18), encoded by CDA50852.1.

Genes: CDA51318.1, CDA52520.1, CDA52519.1, CDA53192.1, CDA50852.1